# Pertussis - Bordetella parapertussis Bpp5
KEGG pathway bpar05133
Organism: Bordetella parapertussis Bpp5 (Prokaryotes > Bacteria > Betaproteobacteria > Bordetella)
The steps and any description are KEGG's general ones. This genome's genes are matched to them by orthology.
Only part of this genome's gene assignments is listed here.
Class: Human Diseases > Infectious disease: bacterial

## Interactions and regulation (reference wiring, genes placed by orthology)
Key: -> activation, -| inhibition, => induced expression, =| repressed expression, --- binding, -+- dissociation, ..> indirect effect, -/- lost interaction, ... state change.
Magnesium sulfate is linked to bvgS (relation type not given)
bvgS -> bvgA (phosphorylation)
Nicotinate is linked to bvgS (relation type not given)
fhaC -> fhaL/fhaS/fhaB
fhaL/fhaS/fhaB is linked to Glycolipid (relation type not given)
sphB1 -> fhaL/fhaS/fhaB
the complex of cyaD + cyaB + cyaE -> cyaA (indirect effect)
ATP is linked to cyaA (relation type not given)
cyaA is linked to 3',5'-Cyclic AMP (relation type not given)
cyaC -> cyaA

## Genes
fhaC (BN117_2722): hemolysin activation/secretion protein [K07326]
fimD (BN117_2723): fimbrial adhesin [K07347]
fimC (BN117_2724): outer membrane usher protein [K07347]
cyaC (BN117_0317): cytolysin-activating lysine-acyltransferase [K07389; EC 2.3.1.-]
bvgS (BN117_2729): virulence sensor protein [K07679; EC 2.7.13.3]
bvgA (BN117_2728): virulence factors transcription regulator [K07690]
cyaD (BN117_0320): cyclolysin secretion protein [K11003]
cyaB (BN117_0319): cyclolysin secretion ATP-binding protein [K11004]
ptxA (BN117_4436): pertussis toxin subunit 1 [K11023; EC 2.4.2.-]
ptxB (BN117_4437): pertussis toxin subunit 2 precursor [K11024]
ptxC (BN117_4440): pertussis toxin subunit 3 [K11025]
ptxE (BN117_4439): pertussis toxin subunit 5 [K11027]
cyaE (BN117_0321): cyclolysin secretion protein [K12340]
prn (BN117_3502): pertactin [K12681]
sphB1 (BN117_0414): autotransporter serine protease [K12688; EC 3.4.21.-]
BN117_0949: lipid IVA palmitoyltransferase [K12973; EC 2.3.1.251]
fhaL (BN117_1815): filamentous hemagglutinin [K15125]
fhaS (BN117_2190): filamentous hemagglutinin [K15125]
fhaB (BN117_2727): filamentous hemagglutinin [K15125]
BN117_3835: type III secretion system cytotoxic effector protein [K15126]
cyaA (BN117_0318): bifunctional hemolysin/adenylate cyclase [K22944; EC 4.6.1.1]

## Modules complete in this genome
Pertussis pathogenicity signature, pertussis toxin (M00574)
Pertussis pathogenicity signature, T1SS (M00575)
